EMBL GEMs Vibrio fluvialis ATCC 33809: Riboflavin metabolism
Organism: Vibrio fluvialis ATCC 33809
3 reactions and 3 genes.
The model file names no subsystems; reactions are grouped by the subsystem or pathway that their identifiers have in BiGG, VMH, KEGG or MetaCyc, so a group may be only a fragment of its pathway.

1. ACP1 FMN, EC 3.1.3.2
   FMN + H2O → Phosphate + Riboflavin  (cytosol)
   Genes: AL536_RS27600

2. GTP cyclohydrolase II
   GTP + 3 H2O → Formate + 2 H+ + Diphosphate + 2 5 Diamino 6 hydroxy 4 5 phosphoribosylamino pyrimidine  (cytosol)
   Genes: AL536_RS35560 or ribBA

3. Diaminohydroxyphosphoribosylaminopyrimidine deaminase
   H+ + H2O + 2 5 Diamino 6 hydroxy 4 5 phosphoribosylamino pyrimidine → 5-Amino-6-(5'-phosphoribosylamino)uracil + Ammonium  (cytosol)

Genes: AL536_RS27600, AL536_RS35560, ribBA